Pathway: Methane metabolism - Aurantimicrobium sp. INA4
KEGG pathway aut00680
Organism: Aurantimicrobium sp. INA4 (Prokaryotes > Bacteria > Actinomycetota > Aurantimicrobium)
Derived from the reference map by orthology, which does not show that the pathway is active here.
Only part of this genome's gene assignments is listed here.
Class: Metabolism > Energy metabolism

[Serine biosynthesis, glycerate-3P => serine (module M00020, partly present)]
Step 1: 3-Phospho-D-glycerate => 3-Phosphonooxypyruvate. Reaction R01513.
Step 2: 3-Phosphonooxypyruvate => O-Phospho-L-serine. O-Phospho-L-serine + 2-Oxoglutarate <=> 3-Phosphonooxypyruvate + L-Glutamate (R04173, EC 2.6.1.52). Catalysed by phosphoserine aminotransferase: serC (AINA4_03090).
Step 3: O-Phospho-L-serine => L-Serine. O-Phospho-L-serine + H2O <=> L-Serine + Orthophosphate (R00582, EC 3.1.3.3). Catalysed by phosphoserine phosphatase: serB (AINA4_07340).

[Further reactions]
* Glycine => L-Serine. 5,10-Methylenetetrahydrofolate + Glycine + H2O <=> Tetrahydrofolate + L-Serine (R00945, EC 2.1.2.1). Catalysed by glycine hydroxymethyltransferase: glyA (AINA4_02710).
* 2-Phospho-D-glycerate <=> Phosphoenolpyruvate. 2-Phospho-D-glycerate <=> Phosphoenolpyruvate + H2O (R00658, EC 4.2.1.11). Catalysed by enolase 1/2/3: eno1 (AINA4_03590).
* Acetate <=> Acetyl-CoA. ATP + Acetate + CoA <=> AMP + Diphosphate + Acetyl-CoA (R00235, EC 6.2.1.1). Catalysed by acetyl-CoA synthetase: acsA (AINA4_12830).
* Glycerone phosphate <=> D-Fructose 1,6-bisphosphate. D-Fructose 1,6-bisphosphate <=> Glycerone phosphate + D-Glyceraldehyde 3-phosphate (R01068, EC 4.1.2.13). Catalysed by fructose-bisphosphate aldolase, class II: fba (AINA4_04170).
* L-Serine => 5,10-Methylenetetrahydromethanopterin. L-Serine + 5,6,7,8-Tetrahydromethanopterin <=> 5,10-Methylenetetrahydromethanopterin + Glycine + H2O (R09099, EC 2.1.2.1). Catalysed by glycine hydroxymethyltransferase: glyA.
* 2-Phospho-D-glycerate <=> 3-Phospho-D-glycerate (R01518, EC 5.4.2.11). Catalysed by 2,3-bisphosphoglycerate-dependent phosphoglycerate mutase: gpm (AINA4_02880).
